Cardiolipin Biosynthesis CL(i-13:0/i-20:0/i-15:0/a-17:0) (SMP0059669, PW060608)

Organism: Homo sapiens
Category: Metabolite Pathway / Disease

Summary:
Cardiolipin (CL) is an important component of the inner mitochondrial membrane where it constitutes about 20% of the total lipid composition. It is essential for the optimal function of numerous enzymes that are involved in mitochondrial energy metabolism. (Wikipedia) Cardiolipin biosynthesis occurs mainly in the mitochondria, but there also exists an alternative synthesis route for CDP-diacylglycerol that takes place in the endoplasmic reticulum. This second route may supplement this pathway. All membrane-localized enzymes are coloured dark green in the image. First, dihydroxyacetone phosphate (or glycerone phosphate) from glycolysis is used by the cytosolic enzyme glycerol-3-phosphate dehydrogenase [NAD(+)] to synthesize sn-glycerol 3-phosphate. Second, the mitochondrial outer membrane enzyme glycerol-3-phosphate acyltransferase esterifies an acyl-group to the sn-1 position of sn-glycerol 3-phosphate to form 1-acyl-sn-glycerol 3-phosphate (lysophosphatidic acid or LPA). Third, the enzyme 1-acyl-sn-glycerol-3-phosphate acyltransferase converts LPA into phosphatidic acid (PA or 1,2-diacyl-sn-glycerol 3-phosphate) by esterifying an acyl-group to the sn-2 position of the glycerol backbone. PA is then transferred to the inner mitochondrial membrane to continue cardiolipin synthesis. Fourth, magnesium-dependent phosphatidate cytidylyltransferase catalyzes the conversion of PA into CDP-diacylglycerol. Fifth, CDP-diacylglycerol--glycerol-3-phosphate 3-phosphatidyltransferase synthesizes phosphatidylglycerophosphate (PGP). Sixth, phosphatidylglycerophosphatase and protein-tyrosine phosphatase dephosphorylates PGP to form phosphatidylglycerol (PG). Last, cardiolipin synthase catalyzes the synthesis of cardiolipin by transferring a phosphatidyl group from a second CDP-diacylglycerol to PG. It requires a divalent metal cation cofactor. Newly synthesized cardiolipins undergo remodeling, a process carried out by the enzyme tafazzin. A mutated tafazzin gene disrupts this post-synthetic remodeling and causes Barth syndrome (BTHS), an X-linked human disease (PMID: 16973164). BTHS patients seem to lack acyl specificity and consequently, many potential cardiolipin species can exist (PMID: 16226238).

Reactions and transport:
1. NADH + Dihydroxyacetone phosphate + Hydrogen Ion => NAD + Glycerol 3-phosphate; catalyst: Glycerol-3-phosphate dehydrogenase [NAD(+)], cytoplasmic (GPD1)
2. Isotridecanoyl-CoA + Glycerol 3-phosphate => Coenzyme A + LPA(i-13:0/0:0); catalyst: Glycerol-3-phosphate acyltransferase 1, mitochondrial (GPAM)
3. LPA(i-13:0/0:0) + Isoeicosanoyl-CoA => Coenzyme A + PA(i-13:0/i-20:0); catalyst: 1-acyl-sn-glycerol-3-phosphate acyltransferase epsilon (AGPAT5)
4. Cytidine triphosphate + PA(i-13:0/i-20:0) => CDP-DG(i-13:0/i-20:0) + Pyrophosphate; catalyst: Phosphatidate cytidylyltransferase 2 (CDS2); EC 2.7.7.41
5. CDP-DG(i-13:0/i-20:0) + Glycerol 3-phosphate => Cytidine monophosphate + PGP(i-13:0/i-20:0); catalyst: CDP-diacylglycerol--glycerol-3-phosphate 3-phosphatidyltransferase, mitochondrial (PGS1); EC 2.7.8.5
6. Water + PGP(i-13:0/i-20:0) => PG(i-13:0/i-20:0) + Phosphate; catalyst: Phosphatidylglycerophosphatase and protein-tyrosine phosphatase 1 (PTPMT1)
7. CDP-DG(i-15:0/a-17:0) + PG(i-13:0/i-20:0) => Cytidine monophosphate + CL(i-13:0/i-20:0/i-15:0/a-17:0); catalyst: Cardiolipin synthase (CRLS1)

Linked pathways:
Glycolysis via Dihydroxyacetone phosphate

Proteins:
Phosphatidate cytidylyltransferase 2 (CDS2, O95674); Cardiolipin synthase (CRLS1, Q9UJA2); CDP-diacylglycerol--glycerol-3-phosphate 3-phosphatidyltransferase, mitochondrial (PGS1, Q32NB8); Glycerol-3-phosphate acyltransferase 1, mitochondrial (GPAM, Q9HCL2); Glycerol-3-phosphate dehydrogenase [NAD(+)], cytoplasmic (GPD1, P21695); Phosphatidylglycerophosphatase and protein-tyrosine phosphatase 1 (PTPMT1, Q8WUK0); 1-acyl-sn-glycerol-3-phosphate acyltransferase epsilon (AGPAT5, Q9NUQ2)

Metabolites:
CDP-DG(i-13:0/i-20:0); CDP-DG(i-15:0/a-17:0); CL(i-13:0/i-20:0/i-15:0/a-17:0); Coenzyme A; Cytidine monophosphate; Cytidine triphosphate; Dihydroxyacetone phosphate; Glycerol 3-phosphate; Hydrogen Ion; Isoeicosanoyl-CoA; Isotridecanoyl-CoA; LPA(i-13:0/0:0); NAD; NADH; PA(i-13:0/i-20:0); PG(i-13:0/i-20:0); PGP(i-13:0/i-20:0); Phosphate; Pyrophosphate; Water

References:
PMID 16678169, PMID 21173190, PMID 22409430, PMID 18238778, PMID 16460752, PMID 24549054, PMID 7772607, PMID 14702039, PMID 17974005